A KEGG organism pathway
Organism: Baekduia alba (Prokaryotes > Bacteria > Actinomycetota > Baekduia)
Genes are placed on KEGG's reference pathway by orthology. The organism may not use every step.

Reaction sequence 1:
1. Pyruvate => (S)-2-Acetolactate. (S)-2-Acetolactate + CO2 <=> 2 Pyruvate (R00226, EC 2.2.1.6). Catalysed by acetolactate synthase I/II/III large subunit: ilvB1 (DSM104299_00596), ilvB_1 (DSM104299_02259), ilvB_2 (DSM104299_02585), alsS (DSM104299_05696); acetolactate synthase I/III small subunit: ilvH (DSM104299_02586).
2. (S)-2-Acetolactate <=> 3-Hydroxy-3-methyl-2-oxobutanoic acid (R05071, EC 1.1.1.86). Catalysed by ketol-acid reductoisomerase: ilvC (DSM104299_02599).
3. 3-Hydroxy-3-methyl-2-oxobutanoic acid => (R)-2,3-Dihydroxy-3-methylbutanoate. (R)-2,3-Dihydroxy-3-methylbutanoate + NADP+ <=> 3-Hydroxy-3-methyl-2-oxobutanoic acid + NADPH + H+ (R04440, EC 1.1.1.86). Catalysed by ketol-acid reductoisomerase: ilvC.
Alternative to steps 2-3: (S)-2-Acetolactate => (R)-2,3-Dihydroxy-3-methylbutanoate. (R)-2,3-Dihydroxy-3-methylbutanoate + NADP+ <=> (S)-2-Acetolactate + NADPH + H+ (R04439, EC 1.1.1.86). Catalysed by ketol-acid reductoisomerase: ilvC.
4. (R)-2,3-Dihydroxy-3-methylbutanoate => 3-Methyl-2-oxobutanoic acid. (R)-2,3-Dihydroxy-3-methylbutanoate <=> 3-Methyl-2-oxobutanoic acid + H2O (R04441, EC 4.2.1.9). Catalysed by dihydroxy-acid dehydratase: ilvD_1 (DSM104299_00676), ilvD_2 (DSM104299_02484).
5. 3-Methyl-2-oxobutanoic acid <=> L-Valine. L-Valine + 2-Oxoglutarate <=> 3-Methyl-2-oxobutanoic acid + L-Glutamate (R01214, EC 2.6.1.42). Catalysed by branched-chain amino acid aminotransferase: ilvE (DSM104299_02626), dat (DSM104299_05814).
6. New starting compound: 2-Oxobutanoate => (S)-2-Aceto-2-hydroxybutanoate. Pyruvate + 2-Oxobutanoate <=> (S)-2-Aceto-2-hydroxybutanoate + CO2 (R08648, EC 2.2.1.6). Catalysed by acetolactate synthase I/II/III large subunit: ilvB1, ilvB_1, ilvB_2, alsS; acetolactate synthase I/III small subunit: ilvH.
7. (S)-2-Aceto-2-hydroxybutanoate <=> (R)-3-Hydroxy-3-methyl-2-oxopentanoate (R05069, EC 1.1.1.86). Catalysed by ketol-acid reductoisomerase: ilvC.
8. (R)-3-Hydroxy-3-methyl-2-oxopentanoate => (R)-2,3-Dihydroxy-3-methylpentanoate. (R)-2,3-Dihydroxy-3-methylpentanoate + NADP+ <=> (R)-3-Hydroxy-3-methyl-2-oxopentanoate + NADPH + H+ (R05068, EC 1.1.1.86). Catalysed by ketol-acid reductoisomerase: ilvC.
9. (R)-2,3-Dihydroxy-3-methylpentanoate => (S)-3-Methyl-2-oxopentanoic acid. (R)-2,3-Dihydroxy-3-methylpentanoate <=> (S)-3-Methyl-2-oxopentanoic acid + H2O (R05070, EC 4.2.1.9). Catalysed by dihydroxy-acid dehydratase: ilvD_1, ilvD_2.
10. (S)-3-Methyl-2-oxopentanoic acid <=> L-Isoleucine. L-Isoleucine + 2-Oxoglutarate <=> (S)-3-Methyl-2-oxopentanoic acid + L-Glutamate (R02199, EC 2.6.1.42). Catalysed by branched-chain amino acid aminotransferase: ilvE, dat.

Reaction sequence 2:
1. Oxaloacetate + Acetyl-CoA => Citrate. Citrate + CoA <=> Acetyl-CoA + H2O + Oxaloacetate (R00351, EC 2.3.3.1). Catalysed by citrate synthase: aarA (DSM104299_00673), citA (DSM104299_05602).
2. Citrate => Isocitrate. Citrate <=> cis-Aconitate + H2O (R01325, EC 4.2.1.3). Catalysed by aconitate hydratase A / 2-methylisocitrate dehydratase: acn (DSM104299_00584). Then: Isocitrate <=> cis-Aconitate + H2O (R01900, EC 4.2.1.3). Catalysed by aconitate hydratase A / 2-methylisocitrate dehydratase: acn. Alternatively: Citrate <=> Isocitrate (R01324, EC 4.2.1.3). Catalysed by aconitate hydratase A / 2-methylisocitrate dehydratase: acn.
3. Isocitrate => 2-Oxoglutarate. Isocitrate + NADP+ <=> Oxalosuccinate + NADPH + H+ (R01899, EC 1.1.1.42). Catalysed by isocitrate dehydrogenase: icd (DSM104299_01047). Then: Oxalosuccinate <=> 2-Oxoglutarate + CO2 (R00268, EC 1.1.1.42). Catalysed by isocitrate dehydrogenase: icd. Alternatively: Isocitrate + NADP+ <=> 2-Oxoglutarate + CO2 + NADPH + H+ (R00267, EC 1.1.1.42). Catalysed by isocitrate dehydrogenase: icd.

Reaction sequence 3:
1. L-Glutamate => N-Acetyl-L-glutamate. Acetyl-CoA + L-Glutamate <=> CoA + N-Acetyl-L-glutamate (R00259, EC 2.3.1.1). Catalysed by glutamate N-acetyltransferase / amino-acid N-acetyltransferase: argJ (DSM104299_02546).
2. N-Acetyl-L-glutamate => N-Acetyl-L-glutamate 5-phosphate. ATP + N-Acetyl-L-glutamate <=> ADP + N-Acetyl-L-glutamate 5-phosphate (R02649, EC 2.7.2.8). Catalysed by acetylglutamate kinase: argB (DSM104299_02547).
3. N-Acetyl-L-glutamate 5-phosphate => N-Acetyl-L-glutamate 5-semialdehyde. N-Acetyl-L-glutamate 5-semialdehyde + Orthophosphate + NADP+ <=> N-Acetyl-L-glutamate 5-phosphate + NADPH + H+ (R03443, EC 1.2.1.38). Catalysed by N-acetyl-gamma-glutamyl-phosphate reductase: argC (DSM104299_02545).
4. N-Acetyl-L-glutamate 5-semialdehyde => N-Acetylornithine. N-Acetylornithine + 2-Oxoglutarate <=> N-Acetyl-L-glutamate 5-semialdehyde + L-Glutamate (R02283, EC 2.6.1.11). Catalysed by acetylornithine/N-succinyldiaminopimelate aminotransferase: argD (DSM104299_02548).
5. N-Acetylornithine => L-Ornithine. N-Acetylornithine + H2O <=> Acetate + L-Ornithine (R00669, EC 3.5.1.16). Catalysed by acetylornithine deacetylase: dapE_2 (DSM104299_02618). Alternatively: N-Acetylornithine + L-Glutamate <=> L-Ornithine + N-Acetyl-L-glutamate (R02282, EC 2.3.1.35). Catalysed by glutamate N-acetyltransferase / amino-acid N-acetyltransferase: argJ.

Reaction sequence 4:
1. 3-Methyl-2-oxobutanoic acid + Acetyl-CoA => alpha-Isopropylmalate. alpha-Isopropylmalate + CoA <=> Acetyl-CoA + 3-Methyl-2-oxobutanoic acid + H2O (R01213, EC 2.3.3.13). Catalysed by 2-isopropylmalate synthase: leuA (DSM104299_02617), cimA (DSM104299_02627).
2. alpha-Isopropylmalate => (2R,3S)-3-Isopropylmalate. alpha-Isopropylmalate <=> 2-Isopropylmaleate + H2O (R03968, EC 4.2.1.33). Catalysed by 3-isopropylmalate/(R)-2-methylmalate dehydratase large subunit: leuC (DSM104299_02622); 3-isopropylmalate/(R)-2-methylmalate dehydratase small subunit: leuD (DSM104299_02623). Then: (2R,3S)-3-Isopropylmalate <=> 2-Isopropylmaleate + H2O (R04001, EC 4.2.1.33). Catalysed by 3-isopropylmalate/(R)-2-methylmalate dehydratase large subunit: leuC; 3-isopropylmalate/(R)-2-methylmalate dehydratase small subunit: leuD.
3. (2R,3S)-3-Isopropylmalate => 4-Methyl-2-oxopentanoate. (2R,3S)-3-Isopropylmalate + NAD+ <=> (2S)-2-Isopropyl-3-oxosuccinate + NADH + H+ (R04426, EC 1.1.1.85). Catalysed by 3-isopropylmalate dehydrogenase: leuB (DSM104299_02625), hicd (DSM104299_02641). Then: 4-Methyl-2-oxopentanoate + CO2 <=> (2S)-2-Isopropyl-3-oxosuccinate (R01652). Non-enzymatic.

Reaction sequence 5 (genes listed for only part of it):
1. Pyruvate => (R)-2-Methylmalate. Reaction R07399. No gene is listed for this step.
2. (R)-2-Methylmalate => 2-Methylmaleate. (R)-2-Methylmalate <=> 2-Methylmaleate + H2O (R03896, EC 4.2.1.35). Catalysed by 3-isopropylmalate/(R)-2-methylmalate dehydratase large subunit: leuC; 3-isopropylmalate/(R)-2-methylmalate dehydratase small subunit: leuD.
3. 2-Methylmaleate => D-erythro-3-Methylmalate. 2-Methylmaleate + H2O <=> D-erythro-3-Methylmalate (R03898, EC 4.2.1.35). Catalysed by 3-isopropylmalate/(R)-2-methylmalate dehydratase large subunit: leuC; 3-isopropylmalate/(R)-2-methylmalate dehydratase small subunit: leuD.
4. D-erythro-3-Methylmalate => 2-Oxobutanoate. 2-Oxobutanoate + CO2 + NADH + H+ <=> D-erythro-3-Methylmalate + NAD+ (R00994, EC 1.1.1.85). Catalysed by 3-isopropylmalate dehydrogenase: leuB, hicd.

Further reactions:
L-Aspartate => 4-Phospho-L-aspartate. ATP + L-Aspartate <=> ADP + 4-Phospho-L-aspartate (R00480, EC 2.7.2.4). Catalysed by aspartate kinase: ask (DSM104299_01024).
4-Phospho-L-aspartate => L-Aspartate 4-semialdehyde. L-Aspartate 4-semialdehyde + Orthophosphate + NADP+ <=> 4-Phospho-L-aspartate + NADPH + H+ (R02291, EC 1.2.1.11). Catalysed by aspartate-semialdehyde dehydrogenase: asd (DSM104299_01025).
2-Oxoglutarate => Succinyl-CoA. 2-Oxoglutarate + CoA + NAD+ <=> Succinyl-CoA + CO2 + NADH + H+ (R08549, EC 1.2.1.105). Catalysed by dihydrolipoyl dehydrogenase: lpdC_1 (DSM104299_00302), lpd_1 (DSM104299_00417), DSM104299_00910, lpdC_2 (DSM104299_01782); multifunctional 2-oxoglutarate metabolism enzyme: odhA (DSM104299_00626).
2-Oxoadipate => Glutaryl-CoA. 2-Oxoadipate + CoA + NAD+ <=> Glutaryl-CoA + CO2 + NADH + H+ (R01933, EC 1.2.1.-). Catalysed by dihydrolipoyl dehydrogenase: lpdC_1, lpd_1, DSM104299_00910, lpdC_2.
2-Oxoadipate <=> L-2-Aminoadipate. L-2-Aminoadipate + 2-Oxoglutarate <=> 2-Oxoadipate + L-Glutamate (R01939, EC 2.6.1.39). Catalysed by 2-aminoadipate transaminase: lysN_1 (DSM104299_01348), lysN_3 (DSM104299_05420), lysN_4 (DSM104299_05852).
Pyruvate => Acetyl-CoA. Pyruvate + CoA + NAD+ <=> Acetyl-CoA + CO2 + NADH + H+ (R00209, EC 1.2.1.104). Catalysed by pyruvate dehydrogenase E1 component subunit alpha: acoA_1 (DSM104299_00297); pyruvate dehydrogenase E1 component subunit beta: dxs_1 (DSM104299_00296); pyruvate dehydrogenase E1 component: aceE_1 (DSM104299_00908), aceE_2 (DSM104299_01780); dihydrolipoyl dehydrogenase: lpdC_1, lpd_1, DSM104299_00910, lpdC_2; pyruvate dehydrogenase E2 component (dihydrolipoyllysine-residue acetyltransferase): odhB (DSM104299_00410), aceF (DSM104299_00909), pdhC (DSM104299_01781), sucB (DSM104299_05646).
3-Methyl-2-oxobutanoic acid => 2-Methylpropanoyl-CoA. 3-Methyl-2-oxobutanoic acid + CoA + NAD+ <=> 2-Methylpropanoyl-CoA + CO2 + NADH + H+ (R01210, EC 1.2.1.25). Catalysed by dihydrolipoyl dehydrogenase: lpdC_1, lpd_1, DSM104299_00910, lpdC_2.
2-Oxobutanoate <=> (S)-2-Aminobutanoate. (S)-2-Aminobutanoate + 2-Oxoglutarate <=> 2-Oxobutanoate + L-Glutamate (R10991, EC 2.6.1.42). Catalysed by branched-chain amino acid aminotransferase: ilvE, dat.
(S)-3-Methyl-2-oxopentanoic acid => (S)-2-Methylbutanoyl-CoA. (S)-3-Methyl-2-oxopentanoic acid + CoA + NAD+ <=> (S)-2-Methylbutanoyl-CoA + CO2 + NADH + H+ (R03171, EC 1.2.1.25). Catalysed by dihydrolipoyl dehydrogenase: lpdC_1, lpd_1, DSM104299_00910, lpdC_2.
alpha-Isopropylmalate => (2R,3S)-3-Isopropylmalate. (2R,3S)-3-Isopropylmalate <=> alpha-Isopropylmalate (R10170, EC 4.2.1.33). Catalysed by 3-isopropylmalate/(R)-2-methylmalate dehydratase large subunit: leuC; 3-isopropylmalate/(R)-2-methylmalate dehydratase small subunit: leuD.
(2R,3S)-3-Isopropylmalate => 4-Methyl-2-oxopentanoate. (2R,3S)-3-Isopropylmalate + NAD+ <=> 4-Methyl-2-oxopentanoate + CO2 + NADH + H+ (R10052, EC 1.1.1.85). Catalysed by 3-isopropylmalate dehydrogenase: leuB, hicd.
4-Methyl-2-oxopentanoate <=> L-Leucine. L-Leucine + 2-Oxoglutarate <=> 4-Methyl-2-oxopentanoate + L-Glutamate (R01090, EC 2.6.1.42). Catalysed by branched-chain amino acid aminotransferase: ilvE, dat.
4-Methyl-2-oxopentanoate => 3-Methylbutanoyl-CoA. 4-Methyl-2-oxopentanoate + CoA + NAD+ <=> 3-Methylbutanoyl-CoA + CO2 + NADH + H+ (R01651, EC 1.2.1.25). Catalysed by dihydrolipoyl dehydrogenase: lpdC_1, lpd_1, DSM104299_00910, lpdC_2.
L-Alanine <=> Pyruvate. L-Alanine + Glyoxylate <=> Pyruvate + Glycine (R00369, EC 2.6.1.44, 2.6.1.-). Catalysed by alanine-glyoxylate transaminase / serine-glyoxylate transaminase / serine-pyruvate transaminase: pucG (DSM104299_00654); 2-aminoadipate transaminase: lysN_1, lysN_3, lysN_4.
2-(2'-Methylthio)ethylmalic acid <=> 3-(2'-Methylthio)ethylmalic acid (R08620, EC 4.2.1.170). Catalysed by 3-isopropylmalate/(R)-2-methylmalate dehydratase large subunit: leuC.
Links 2-Oxo-5-methylthiopentanoic acid and Homomethionine. 2-Oxo-5-methylthiopentanoic acid + L-Amino acid <=> Homomethionine + 2-Oxo acid (R08622, EC 2.6.1.-). Catalysed by branched-chain amino acid aminotransferase: ilvE, dat.
2-(3'-Methylthio)propylmalic acid <=> 3-(3'-Methylthio)propylmalic acid (R08624, EC 4.2.1.170). Catalysed by 3-isopropylmalate/(R)-2-methylmalate dehydratase large subunit: leuC.
Links 2-Oxo-6-methylthiohexanoic acid and Dihomomethionine. 2-Oxo-6-methylthiohexanoic acid + L-Amino acid <=> Dihomomethionine + 2-Oxo acid (R08626, EC 2.6.1.-). Catalysed by branched-chain amino acid aminotransferase: ilvE, dat.
2-(4'-Methylthio)butylmalic acid <=> 3-(4'-Methylthio)butylmalic acid (R08628, EC 4.2.1.170). Catalysed by 3-isopropylmalate/(R)-2-methylmalate dehydratase large subunit: leuC.
2-(5'-Methylthio)pentylmalic acid <=> 3-(5'-Methylthio)pentylmalic acid (R08634, EC 4.2.1.170). Catalysed by 3-isopropylmalate/(R)-2-methylmalate dehydratase large subunit: leuC.
2-(6'-Methylthio)hexylmalic acid <=> 3-(6'-Methylthio)hexylmalic acid (R08641, EC 4.2.1.170). Catalysed by 3-isopropylmalate/(R)-2-methylmalate dehydratase large subunit: leuC.
2-(7'-Methylthio)heptylmalic acid <=> 3-(7'-Methylthio)heptylmalic acid (R08645, EC 4.2.1.170). Catalysed by 3-isopropylmalate/(R)-2-methylmalate dehydratase large subunit: leuC.

This pathway is 2-Oxocarboxylic acid metabolism - Baekduia alba.
KEGG pathway bala01210
Class: Pathway map

Modules complete in this genome:
Valine/isoleucine biosynthesis, pyruvate => valine / 2-oxobutanoate => isoleucine (M00019)
Ornithine biosynthesis, glutamate => ornithine (M00028)
Citrate cycle, first carbon oxidation, oxaloacetate => 2-oxoglutarate (M00010)
Citrate cycle, second carbon oxidation, 2-oxoglutarate => oxaloacetate (M00011)
Leucine biosynthesis, 2-oxoisovalerate => 2-oxoisocaproate (M00432)
Pyruvate oxidation, pyruvate => acetyl-CoA (M00307)
